Nitrogen metabolism in an organism or community that the file does not name
Subsystem of NP_bin_60_pep (JianfengLiu1/Biohydrogen_GEMs_iMeta), a genome-scale metabolic model of an organism or community that the file does not name. It holds 4 reactions and 3 genes.
The model file names no subsystems; reactions are grouped by the subsystem or pathway that their identifiers have in BiGG, VMH, KEGG or MetaCyc, so a group may be only a fragment of its pathway.

1. Carbamate kinase (CBMKr), EC 2.7.2.2
   ATP + CO2 + Ammonium ⇌ ADP + Carbamoyl phosphate + 2 H+  (cytosol)
   Genes: NP_bin_60_GM001536

2. Glutamate dehydrogenase (NAD) (GDH1), EC 1.4.1.2, 1.4.1.3, 1.4.1.4
   L-Glutamate + H2O + NAD+ ⇌ 2-Oxoglutarate + 2 H+ + NADH + Ammonia  (cytosol)
   Genes: NP_bin_60_GM000391

3. Nitrite Reductase (Ubiquinole-8, periplasm) (NTRIR3pp)
   2 H+ [periplasm] + Nitrite [periplasm] + 3 Ubiquinol-8 [cytosol] → 2 H2O [periplasm] + Ammonium [periplasm] + 3 Ubiquinone-8 [cytosol]
   Genes: NP_bin_60_GM000087

4. Nitrite Reductase (Menaquinole-8, periplasm) (NTRIR4pp)
   2 H+ [periplasm] + 3 Menaquinol 8 [cytosol] + Nitrite [periplasm] → 2 H2O [periplasm] + 3 Menaquinone 8 [cytosol] + Ammonium [periplasm]
   Genes: NP_bin_60_GM000087

Genes: NP_bin_60_GM001536, NP_bin_60_GM000391, NP_bin_60_GM000087